Microbial metabolism in diverse environments - Merops nubicus (carmine bee-eater)
KEGG pathway mnb01120
Organism: Merops nubicus (carmine bee-eater) (Eukaryotes > Animals > Birds > other Telluraves)
Genes are placed on KEGG's reference pathway by orthology. The organism may not use every step.
Class: Pathway map

## Pentose phosphate pathway, oxidative phase, glucose-6P => ribulose-5P (module M00006, complete in this genome)
(1) beta-D-Glucose 6-phosphate <=> D-Glucono-1,5-lactone 6-phosphate. beta-D-Glucose 6-phosphate + NADP+ <=> D-Glucono-1,5-lactone 6-phosphate + NADPH + H+ (R02736, EC 1.1.1.363, 1.1.1.49). Catalysed by hexose-6-phosphate dehydrogenase: 103773830.
(2) D-Glucono-1,5-lactone 6-phosphate <=> 6-Phospho-D-gluconate. D-Glucono-1,5-lactone 6-phosphate + H2O <=> 6-Phospho-D-gluconate (R02035, EC 3.1.1.31). Catalysed by hexose-6-phosphate dehydrogenase: 103773830.
(3) 6-Phospho-D-gluconate <=> D-Ribulose 5-phosphate. 6-Phospho-D-gluconate + NADP+ <=> D-Ribulose 5-phosphate + CO2 + NADPH + H+ (R01528, EC 1.1.1.44). Catalysed by 6-phosphogluconate dehydrogenase: PGD (103767881). Alternatively: 6-Phospho-D-gluconate + NAD+ <=> D-Ribulose 5-phosphate + CO2 + NADH + H+ (R10221, EC 1.1.1.343). Catalysed by 6-phosphogluconate dehydrogenase: PGD.

## Reductive pentose phosphate cycle (Calvin cycle) (module M00165, partly present)
(1) CO2 + D-Ribulose 1,5-bisphosphate <=> 3-Phospho-D-glycerate. Reaction R00024. No gene is listed for this step.
(2) 3-Phospho-D-glycerate <=> 3-Phospho-D-glyceroyl phosphate. ATP + 3-Phospho-D-glycerate <=> ADP + 3-Phospho-D-glyceroyl phosphate (R01512, EC 2.7.2.3). Catalysed by phosphoglycerate kinase: PGK1 (103774493).
(3) 3-Phospho-D-glyceroyl phosphate <=> D-Glyceraldehyde 3-phosphate. D-Glyceraldehyde 3-phosphate + Orthophosphate + NAD+ <=> 3-Phospho-D-glyceroyl phosphate + NADH + H+ (R01061, EC 1.2.1.12). Catalysed by glyceraldehyde 3-phosphate dehydrogenase (phosphorylating): GAPDH (103773364).
(4) D-Glyceraldehyde 3-phosphate <=> Glycerone phosphate (R01015, EC 5.3.1.1). Catalysed by triosephosphate isomerase (TIM): TPI1 (103771262).
(5) D-Glyceraldehyde 3-phosphate + Glycerone phosphate <=> D-Fructose 1,6-bisphosphate. D-Fructose 1,6-bisphosphate <=> Glycerone phosphate + D-Glyceraldehyde 3-phosphate (R01068, EC 4.1.2.13). Catalysed by fructose-bisphosphate aldolase, class I: 103771993, 103779002.
(6) D-Fructose 1,6-bisphosphate <=> D-Fructose 6-phosphate. D-Fructose 1,6-bisphosphate + H2O <=> D-Fructose 6-phosphate + Orthophosphate (R00762, EC 3.1.3.11). Catalysed by fructose-1,6-bisphosphatase I: FBP2 (103774155), 103774157.
(7) D-Fructose 6-phosphate + D-Glyceraldehyde 3-phosphate <=> D-Erythrose 4-phosphate + D-Xylulose 5-phosphate (R01067, EC 2.2.1.1). Catalysed by transketolase: 103776676.
(8) D-Erythrose 4-phosphate + Glycerone phosphate <=> Sedoheptulose 1,7-bisphosphate. Sedoheptulose 1,7-bisphosphate <=> Glycerone phosphate + D-Erythrose 4-phosphate (R01829, EC 4.1.2.13). Catalysed by fructose-bisphosphate aldolase, class I: 103771993, 103779002.
(9) From the product of step 7: D-Erythrose 4-phosphate + D-Fructose 6-phosphate <=> Sedoheptulose 7-phosphate + D-Glyceraldehyde 3-phosphate. Sedoheptulose 7-phosphate + D-Glyceraldehyde 3-phosphate <=> D-Erythrose 4-phosphate + D-Fructose 6-phosphate (R08575, EC 2.2.1.2). Catalysed by transaldolase: TALDO1 (103774887).
(10) From the product of step 8: Sedoheptulose 1,7-bisphosphate <=> Sedoheptulose 7-phosphate. Reaction R01845. No gene is listed for this step.
(11) Sedoheptulose 7-phosphate + D-Glyceraldehyde 3-phosphate <=> D-Ribose 5-phosphate + D-Xylulose 5-phosphate (R01641, EC 2.2.1.1). Catalysed by transketolase: 103776676.
(12) D-Ribose 5-phosphate <=> D-Ribulose 5-phosphate. Reaction R01056. No gene is listed for this step.
(13) From the product of step 11: D-Xylulose 5-phosphate <=> D-Ribulose 5-phosphate. D-Ribulose 5-phosphate <=> D-Xylulose 5-phosphate (R01529, EC 5.1.3.1). Catalysed by ribulose-phosphate 3-epimerase: RPE (103776682).
(14) D-Ribulose 5-phosphate <=> D-Ribulose 1,5-bisphosphate. Reaction R01523. No gene is listed for this step.

## Pentose phosphate pathway (Pentose phosphate cycle) (module M00004, partly present)
(1) beta-D-Glucose 6-phosphate <=> D-Glucono-1,5-lactone 6-phosphate. Reaction R02736 (103773830), as in step 1 of module M00006.
(2) D-Glucono-1,5-lactone 6-phosphate <=> 6-Phospho-D-gluconate. Reaction R02035 (103773830), as in step 2 of module M00006.
(3) 6-Phospho-D-gluconate <=> D-Ribulose 5-phosphate. Reaction R01528 (PGD), as in step 3 of module M00006. Alternatively: Reaction R10221 (PGD), as in step 3 of module M00006.
(4) D-Ribulose 5-phosphate <=> D-Xylulose 5-phosphate. Reaction R01529 (RPE), as in step 13 of module M00165.
(5) From the product of step 3: D-Ribulose 5-phosphate <=> D-Ribose 5-phosphate. Reaction R01056. No gene is listed for this step.
(6) D-Ribose 5-phosphate + D-Xylulose 5-phosphate <=> Sedoheptulose 7-phosphate + D-Glyceraldehyde 3-phosphate. Reaction R01641 (103776676), as in step 11 of module M00165.
(7) Sedoheptulose 7-phosphate + D-Glyceraldehyde 3-phosphate <=> D-Erythrose 4-phosphate + D-Fructose 6-phosphate. Reaction R08575 (TALDO1), as in step 9 of module M00165.
(8) D-Erythrose 4-phosphate + D-Xylulose 5-phosphate <=> D-Fructose 6-phosphate + D-Glyceraldehyde 3-phosphate. Reaction R01067 (103776676), as in step 7 of module M00165.
(9) D-Fructose 6-phosphate <=> alpha-D-Glucose 6-phosphate. alpha-D-Glucose 6-phosphate <=> D-Fructose 6-phosphate (R13199, EC 5.3.1.9). Catalysed by glucose-6-phosphate isomerase: GPI (103775825).
(10) alpha-D-Glucose 6-phosphate <=> beta-D-Glucose 6-phosphate (R02739, EC 5.3.1.9). Catalysed by glucose-6-phosphate isomerase: GPI.

## Further reactions
3-Hydroxypropionyl-CoA <=> Propenoyl-CoA. 3-Hydroxypropionyl-CoA <=> Propenoyl-CoA + H2O (R03045, EC 4.2.1.17). Catalysed by enoyl-CoA hydratase: ECHS1 (103772085); enoyl-CoA hydratase / 3-hydroxyacyl-CoA dehydrogenase / 3,2-trans-enoyl-CoA isomerase: EHHADH (103776383); enoyl-CoA hydratase / long-chain 3-hydroxyacyl-CoA dehydrogenase: HADHA (103775594).
Propanoyl-CoA <=> (S)-Methylmalonyl-CoA. ATP + Propanoyl-CoA + HCO3- <=> ADP + Orthophosphate + (S)-Methylmalonyl-CoA (R01859, EC 6.4.1.3). Catalysed by propionyl-CoA carboxylase alpha subunit: PCCA (103777225); propionyl-CoA carboxylase beta subunit: PCCB (103777160).
(S)-Methylmalonyl-CoA <=> (R)-Methylmalonyl-CoA. (R)-Methylmalonyl-CoA <=> (S)-Methylmalonyl-CoA (R02765, EC 5.1.99.1). Catalysed by methylmalonyl-CoA/ethylmalonyl-CoA epimerase: MCEE (103778164).
(R)-Methylmalonyl-CoA <=> Succinyl-CoA (R00833, EC 5.4.99.2). Catalysed by methylmalonyl-CoA mutase: MMUT (103768172).
Succinate <=> Fumarate. Quinone + Succinate <=> Hydroquinone + Fumarate (R02164, EC 1.3.5.1). Catalysed by succinate dehydrogenase (ubiquinone) flavoprotein subunit: SDHA (103768009); succinate dehydrogenase (ubiquinone) iron-sulfur subunit: SDHB (103781469); succinate dehydrogenase (ubiquinone) membrane anchor subunit: SDHD (103779947).
Fumarate <=> (S)-Malate. (S)-Malate <=> Fumarate + H2O (R01082, EC 4.2.1.2). Catalysed by fumarate hydratase, class II: FH (103771704).
Crotonoyl-CoA <=> (S)-3-Hydroxybutanoyl-CoA. (S)-3-Hydroxybutanoyl-CoA <=> Crotonoyl-CoA + H2O (R03026, EC 4.2.1.17). Catalysed by enoyl-CoA hydratase: ECHS1; enoyl-CoA hydratase / 3-hydroxyacyl-CoA dehydrogenase / 3,2-trans-enoyl-CoA isomerase: EHHADH; enoyl-CoA hydratase / long-chain 3-hydroxyacyl-CoA dehydrogenase: HADHA.
(S)-3-Hydroxybutanoyl-CoA <=> Acetoacetyl-CoA. (S)-3-Hydroxybutanoyl-CoA + NAD+ <=> Acetoacetyl-CoA + NADH + H+ (R01975, EC 1.1.1.35). Catalysed by 3-hydroxyacyl-CoA dehydrogenase: HADH (103775199); enoyl-CoA hydratase / 3-hydroxyacyl-CoA dehydrogenase / 3,2-trans-enoyl-CoA isomerase: EHHADH.
Acetoacetyl-CoA <=> Acetyl-CoA. 2 Acetyl-CoA <=> CoA + Acetoacetyl-CoA (R00238, EC 2.3.1.9). Catalysed by acetyl-CoA C-acetyltransferase: ACAT1 (103777629), ACAT2 (103781759).
Oxaloacetate <=> (S)-Malate. (S)-Malate + NAD+ <=> Oxaloacetate + NADH + H+ (R00342, EC 1.1.1.37). Catalysed by malate dehydrogenase: MDH1 (103768193); malate dehydrogenase: MDH2 (103777056).
2-Oxoglutarate <=> Isocitrate. Isocitrate + NADP+ <=> 2-Oxoglutarate + CO2 + NADPH + H+ (R00267, EC 1.1.1.42). Catalysed by isocitrate dehydrogenase: IDH1 (103781988).
Isocitrate <=> cis-Aconitate. Isocitrate <=> cis-Aconitate + H2O (R01900, EC 4.2.1.3). Catalysed by aconitate hydratase: ACO2 (103772071), ACO1 (103773505).
cis-Aconitate <=> Citrate. Citrate <=> cis-Aconitate + H2O (R01325, EC 4.2.1.3). Catalysed by aconitate hydratase: ACO2, ACO1.
Citrate <=> Acetyl-CoA. ATP + Citrate + CoA <=> ADP + Orthophosphate + Acetyl-CoA + Oxaloacetate (R00352, EC 2.3.3.8). Catalysed by ATP citrate (pro-S)-lyase: ACLY (103769744).
(2S)-Ethylmalonyl-CoA <=> (2R)-Ethylmalonyl-CoA (R09979, EC 5.1.99.1). Catalysed by methylmalonyl-CoA/ethylmalonyl-CoA epimerase: MCEE.
Isocitrate <=> Oxalosuccinate. Isocitrate + NADP+ <=> Oxalosuccinate + NADPH + H+ (R01899, EC 1.1.1.42). Catalysed by isocitrate dehydrogenase: IDH1.
Oxalosuccinate <=> 2-Oxoglutarate. Oxalosuccinate <=> 2-Oxoglutarate + CO2 (R00268, EC 1.1.1.42). Catalysed by isocitrate dehydrogenase: IDH1.
2-Oxoglutarate <=> L-Glutamate. L-Glutamate + NADP+ + H2O <=> 2-Oxoglutarate + Ammonia + NADPH + H+ (R00248, EC 1.4.1.3). Catalysed by glutamate dehydrogenase (NAD(P)+): 103775539.
L-2-Aminoadipate <=> 2-Oxoadipate. L-2-Aminoadipate + 2-Oxoglutarate <=> 2-Oxoadipate + L-Glutamate (R01939, EC 2.6.1.39). Catalysed by kynurenine/2-aminoadipate aminotransferase: AADAT (103767854).
L-Serine <=> Hydroxypyruvate. L-Serine + Glyoxylate <=> Hydroxypyruvate + Glycine (R00588, EC 2.6.1.45). Catalysed by alanine-glyoxylate transaminase / serine-glyoxylate transaminase / serine-pyruvate transaminase: AGXT (103776174).
Hydroxypyruvate <=> D-Glycerate. D-Glycerate + NAD+ <=> Hydroxypyruvate + NADH + H+ (R01388, EC 1.1.1.81). Catalysed by glyoxylate/hydroxypyruvate reductase: GRHPR (103774459).
D-Glycerate <=> 2-Phospho-D-glycerate. D-Glycerate + ATP <=> 2-Phospho-D-glycerate + ADP (R08572, EC 2.7.1.165). Catalysed by glycerate 2-kinase: GLYCTK (103777023).
2-Phospho-D-glycerate <=> Phosphoenolpyruvate. 2-Phospho-D-glycerate <=> Phosphoenolpyruvate + H2O (R00658, EC 4.2.1.11). Catalysed by enolase 1/2/3: 103772892, 103775693.
5-Carboxy-2-pentenoyl-CoA <=> (3S)-3-Hydroxyadipyl-CoA. 5-Carboxy-2-pentenoyl-CoA + H2O <=> (3S)-3-Hydroxyadipyl-CoA (R06942, EC 4.2.1.17). Catalysed by enoyl-CoA hydratase: ECHS1; enoyl-CoA hydratase / 3-hydroxyacyl-CoA dehydrogenase / 3,2-trans-enoyl-CoA isomerase: EHHADH; enoyl-CoA hydratase / long-chain 3-hydroxyacyl-CoA dehydrogenase: HADHA.
(3S)-3-Hydroxyadipyl-CoA <=> 3-Oxoadipyl-CoA. (3S)-3-Hydroxyadipyl-CoA + NAD+ <=> 3-Oxoadipyl-CoA + NADH + H+ (R06941, EC 1.1.1.35). Catalysed by 3-hydroxyacyl-CoA dehydrogenase: HADH; enoyl-CoA hydratase / 3-hydroxyacyl-CoA dehydrogenase / 3,2-trans-enoyl-CoA isomerase: EHHADH.
Oxaloacetate <=> L-Aspartate. L-Aspartate + 2-Oxoglutarate <=> Oxaloacetate + L-Glutamate (R00355, EC 2.6.1.1). Catalysed by aspartate aminotransferase, cytoplasmic: GOT1 (103776517); aspartate aminotransferase, mitochondrial: GOT2 (103778577).
Pyruvate <=> L-Alanine. L-Alanine + 2-Oxoglutarate <=> Pyruvate + L-Glutamate (R00258, EC 2.6.1.2). Catalysed by alanine transaminase: 103770756.
Acetate <=> Acetyl-CoA. ATP + Acetate + CoA <=> AMP + Diphosphate + Acetyl-CoA (R00235, EC 6.2.1.1). Catalysed by acetyl-CoA synthetase: 103768564, 103778132.
Formate + Tetrahydrofolate <=> 10-Formyltetrahydrofolate. Tetrahydrofolate + Formate + ATP <=> ADP + Orthophosphate + 10-Formyltetrahydrofolate (R00943, EC 6.3.4.3). Catalysed by methylenetetrahydrofolate dehydrogenase (NADP+) / methenyltetrahydrofolate cyclohydrolase / formyltetrahydrofolate synthetase: MTHFD1 (103773569).
10-Formyltetrahydrofolate <=> 5,10-Methenyltetrahydrofolate. 5,10-Methenyltetrahydrofolate + H2O <=> 10-Formyltetrahydrofolate + H+ (R01655, EC 3.5.4.9). Catalysed by methylenetetrahydrofolate dehydrogenase (NADP+) / methenyltetrahydrofolate cyclohydrolase / formyltetrahydrofolate synthetase: MTHFD1.
5,10-Methenyltetrahydrofolate <=> 5,10-Methylenetetrahydrofolate. 5,10-Methylenetetrahydrofolate + NADP+ <=> 5,10-Methenyltetrahydrofolate + NADPH (R01220, EC 1.5.1.5). Catalysed by methylenetetrahydrofolate dehydrogenase (NADP+) / methenyltetrahydrofolate cyclohydrolase / formyltetrahydrofolate synthetase: MTHFD1.
(2R)-3-Sulfolactate <=> 3-Sulfopyruvate. (2R)-3-Sulfolactate + NAD+ <=> 3-Sulfopyruvate + NADH + H+ (R07136, EC 1.1.1.37). Catalysed by malate dehydrogenase: MDH1; malate dehydrogenase: MDH2.
3-Oxopropanoate <=> Acetyl-CoA. 3-Oxopropanoate + CoA + NAD+ <=> Acetyl-CoA + CO2 + NADH + H+ (R00705, EC 1.2.1.18, 1.2.1.27). Catalysed by malonate-semialdehyde dehydrogenase (acetylating) / methylmalonate-semialdehyde dehydrogenase: ALDH6A1 (103782416).
3-Oxopropanoate <=> Acetyl-CoA. 3-Oxopropanoate + CoA + NADP+ <=> Acetyl-CoA + CO2 + NADPH + H+ (R00706, EC 1.2.1.18). Catalysed by malonate-semialdehyde dehydrogenase (acetylating) / methylmalonate-semialdehyde dehydrogenase: ALDH6A1.
D-Fructose 6-phosphate <=> D-Fructose 1,6-bisphosphate. ATP + D-Fructose 6-phosphate <=> ADP + D-Fructose 1,6-bisphosphate (R00756, EC 2.7.1.11). Catalysed by 6-phosphofructokinase 1: PFKP (103773536), PFKL (103773733).
(S)-Malate <=> Pyruvate + CO2. (S)-Malate + NADP+ <=> Pyruvate + CO2 + NADPH + H+ (R00216, EC 1.1.1.40). Catalysed by malate dehydrogenase (oxaloacetate-decarboxylating)(NADP+): ME3 (103772960), 103778097.
Sulfate <=> Adenylyl sulfate. ATP + Sulfate <=> Diphosphate + Adenylyl sulfate (R00529, EC 2.7.7.4). Catalysed by 3'-phosphoadenosine 5'-phosphosulfate synthase: 103770999, 103773722.
Adenylyl sulfate <=> 3'-Phosphoadenylyl sulfate. ATP + Adenylyl sulfate <=> ADP + 3'-Phosphoadenylyl sulfate (R00509, EC 2.7.1.25). Catalysed by 3'-phosphoadenosine 5'-phosphosulfate synthase: 103770999, 103773722.
Acetaldehyde <=> Acetate. Acetaldehyde + NAD+ + H2O <=> Acetate + NADH + H+ (R00710, EC 1.2.1.3). Catalysed by aldehyde dehydrogenase (NAD+): ALDH2 (103773161); aldehyde dehydrogenase family 9 member A1: ALDH9A1 (103778612); aldehyde dehydrogenase family 7 member A1: ALDH7A1 (103781508).
Glycolate <=> Glyoxylate. Glycolate + NADP+ <=> Glyoxylate + NADPH + H+ (R00465, EC 1.1.1.79). Catalysed by glyoxylate/hydroxypyruvate reductase: GRHPR.
Glycolate <=> Glyoxylate. Glycolate + Oxygen <=> Glyoxylate + Hydrogen peroxide (R00475, EC 1.1.3.15). Catalysed by (S)-2-hydroxy-acid oxidase: HAO2 (103779545).
Succinate <=> Succinyl-CoA. ITP + Succinate + CoA <=> IDP + Orthophosphate + Succinyl-CoA (R00727, EC 6.2.1.4). Catalysed by succinyl-CoA synthetase alpha subunit: SUCLG1 (103769384); succinyl-CoA synthetase beta subunit: SUCLG2 (103777190), SUCLA2 (103779461).
Fumarate + Acetoacetate <=> 4-Fumarylacetoacetate. Acetoacetate + Fumarate <=> 4-Fumarylacetoacetate + H2O (R01364, EC 3.7.1.2). Catalysed by fumarylacetoacetase: FAH (103781565).
Pyruvate <=> Phosphoenolpyruvate. ATP + Pyruvate <=> ADP + Phosphoenolpyruvate (R00200, EC 2.7.1.40). Catalysed by pyruvate kinase: 103780432.
Pyruvate <=> Acetyl-CoA. Pyruvate + CoA + NAD+ <=> Acetyl-CoA + CO2 + NADH + H+ (R00209, EC 1.2.1.104). Catalysed by pyruvate dehydrogenase E1 component subunit alpha: PDHA1 (103778037); pyruvate dehydrogenase E1 component subunit beta: PDHB (103770768); dihydrolipoyl dehydrogenase: DLD (103774457); pyruvate dehydrogenase E2 component (dihydrolipoyllysine-residue acetyltransferase): DLAT (103781970).
Succinate semialdehyde <=> Succinate. Succinate semialdehyde + NAD+ + H2O <=> Succinate + NADH + H+ (R00713, EC 1.2.1.24). Catalysed by succinate-semialdehyde dehydrogenase: ALDH5A1 (103768023).
Oxaloacetate <=> Phosphoenolpyruvate. GTP + Oxaloacetate <=> GDP + Phosphoenolpyruvate + CO2 (R00431, EC 4.1.1.32). Catalysed by phosphoenolpyruvate carboxykinase (GTP): PCK1 (103782419).
Oxaloacetate <=> Phosphoenolpyruvate. ITP + Oxaloacetate <=> IDP + Phosphoenolpyruvate + CO2 (R00726, EC 4.1.1.32). Catalysed by phosphoenolpyruvate carboxykinase (GTP): PCK1.
L-Glutamate <=> 2-Oxoglutarate. L-Glutamate + NAD+ + H2O <=> 2-Oxoglutarate + Ammonia + NADH + H+ (R00243, EC 1.4.1.3). Catalysed by glutamate dehydrogenase (NAD(P)+): 103775539.
2-Oxoglutarate <=> Succinyl-CoA. 2-Oxoglutarate + CoA + NAD+ <=> Succinyl-CoA + CO2 + NADH + H+ (R08549, EC 1.2.1.105). Catalysed by 2-oxoglutarate dehydrogenase E1 component: OGDHL (103779893), 103780514; dihydrolipoyl dehydrogenase: DLD; 2-oxoglutarate dehydrogenase E2 component (dihydrolipoamide succinyltransferase): DLST (103768682).
L-Glutamate <=> 4-Aminobutanoate. L-Glutamate <=> 4-Aminobutanoate + CO2 (R00261, EC 4.1.1.15). Catalysed by glutamate decarboxylase: 103775479, GAD1 (103780069).
4-Aminobutanoate <=> Succinate semialdehyde. 4-Aminobutanoate + 2-Oxoglutarate <=> Succinate semialdehyde + L-Glutamate (R01648, EC 2.6.1.19). Catalysed by 4-aminobutyrate aminotransferase / (S)-3-amino-2-methylpropionate transaminase: ABAT (103770098).
L-Glutamate <=> L-Glutamyl-tRNA(Glu). tRNA(Glu) + L-Glutamate + ATP <=> L-Glutamyl-tRNA(Glu) + Diphosphate + AMP (R05578, EC 6.1.1.17). Catalysed by glutamyl-tRNA synthetase: EARS2 (103772278); bifunctional glutamyl/prolyl-tRNA synthetase: EPRS1 (103774877).
5-Aminolevulinate <=> Porphobilinogen. 2 5-Aminolevulinate <=> Porphobilinogen + 2 H2O (R00036, EC 4.2.1.24). Catalysed by porphobilinogen synthase: ALAD (103767888).
Porphobilinogen <=> Hydroxymethylbilane. 4 Porphobilinogen + H2O <=> Hydroxymethylbilane + 4 Ammonia (R00084, EC 2.5.1.61). Catalysed by hydroxymethylbilane synthase: HMBS (103776242).
Hydroxymethylbilane <=> Uroporphyrinogen III. Hydroxymethylbilane <=> Uroporphyrinogen III + H2O (R03165, EC 4.2.1.75). Catalysed by uroporphyrinogen-III synthase: UROS (103780416).
Isocitrate <=> 2-Oxoglutarate. Isocitrate + NAD+ <=> 2-Oxoglutarate + CO2 + NADH + H+ (R00709, EC 1.1.1.41). Catalysed by isocitrate dehydrogenase (NAD+): IDH3A (103781421).
D-Ribose 5-phosphate <=> 5-Phospho-alpha-D-ribose 1-diphosphate. ATP + D-Ribose 5-phosphate <=> AMP + 5-Phospho-alpha-D-ribose 1-diphosphate (R01049, EC 2.7.6.1). Catalysed by ribose-phosphate pyrophosphokinase: 103768134, 103782368.
L-Pipecolate <=> (S)-2,3,4,5-Tetrahydropyridine-2-carboxylate. L-Pipecolate + Oxygen <=> (S)-2,3,4,5-Tetrahydropyridine-2-carboxylate + Hydrogen peroxide (R02204, EC 1.5.3.7). Catalysed by sarcosine oxidase / L-pipecolate oxidase: PIPOX (103776473).
L-2-Aminoadipate 6-semialdehyde <=> L-2-Aminoadipate. L-2-Aminoadipate 6-semialdehyde + NAD+ + H2O <=> L-2-Aminoadipate + NADH + H+ (R03102, EC 1.2.1.31). Catalysed by aldehyde dehydrogenase family 7 member A1: ALDH7A1.
L-2-Aminoadipate 6-semialdehyde <=> L-2-Aminoadipate. L-2-Aminoadipate 6-semialdehyde + NADP+ + H2O <=> L-2-Aminoadipate + NADPH + H+ (R03103, EC 1.2.1.31). Catalysed by aldehyde dehydrogenase family 7 member A1: ALDH7A1.
2-Phospho-D-glycerate <=> 3-Phospho-D-glycerate (R01518, EC 5.4.2.11). Catalysed by 2,3-bisphosphoglycerate-dependent phosphoglycerate mutase: PGAM1 (103781940); bisphosphoglycerate/phosphoglycerate mutase: BPGM (103768831).
alpha-D-Glucose 6-phosphate <=> beta-D-Fructose 6-phosphate (R02740, EC 5.3.1.9). Catalysed by glucose-6-phosphate isomerase: GPI.
Homogentisate <=> 4-Maleylacetoacetate. Homogentisate + Oxygen <=> 4-Maleylacetoacetate (R02519, EC 1.13.11.5). Catalysed by homogentisate 1,2-dioxygenase: HGD (103774449).
4-Maleylacetoacetate <=> 4-Fumarylacetoacetate (R03181, EC 5.2.1.2). Catalysed by maleylacetoacetate isomerase: GSTZ1 (103777049).
3-Fumarylpyruvate <=> Fumarate + Pyruvate. 3-Fumarylpyruvate + H2O <=> Fumarate + Pyruvate (R01085, EC 3.7.1.5). Catalysed by acylpyruvate hydrolase: FAHD1 (103773093).
Gentisate aldehyde <=> 2,5-Dihydroxybenzoate. 2,5-Dihydroxybenzoate + Hydrogen peroxide <=> Gentisate aldehyde + Oxygen + H2O (R02657, EC 1.2.3.1). Catalysed by aldehyde oxidase: AOX1 (103779598).
S-(Hydroxymethyl)glutathione <=> S-Formylglutathione. S-(Hydroxymethyl)glutathione + NAD+ <=> S-Formylglutathione + NADH + H+ (R06983, EC 1.1.1.284). Catalysed by S-(hydroxymethyl)glutathione dehydrogenase / alcohol dehydrogenase: ADH5 (103777420).
S-Formylglutathione <=> Formate. S-Formylglutathione + H2O <=> Formate + Glutathione (R00527, EC 3.1.2.12). Catalysed by S-formylglutathione hydrolase: ESD (103776347).
5-Methyltetrahydrofolate <=> 5,10-Methylenetetrahydrofolate. 5-Methyltetrahydrofolate + NADP+ <=> 5,10-Methylenetetrahydrofolate + NADPH + H+ (R01224, EC 1.5.1.53). Catalysed by methylenetetrahydrofolate reductase (NADPH): MTHFR (103776798).
D-Gluconic acid <=> 6-Phospho-D-gluconate. ATP + D-Gluconic acid <=> ADP + 6-Phospho-D-gluconate (R01737, EC 2.7.1.12). Catalysed by gluconokinase: IDNK (103771306).
Xanthine <=> Urate. Xanthine + NAD+ + H2O <=> Urate + NADH + H+ (R02103, EC 1.17.1.4). Catalysed by xanthine dehydrogenase/oxidase: XDH (103773486).
Urate <=> 5-Hydroxyisourate. Urate + Oxygen + H2O <=> 5-Hydroxyisourate + Hydrogen peroxide (R02106, EC 1.7.3.3). Catalysed by urate oxidase: 103774213.
Ammonia <=> L-Glutamine. ATP + L-Glutamate + Ammonia <=> ADP + Orthophosphate + L-Glutamine (R00253, EC 6.3.1.2). Catalysed by glutamine synthetase: GLUL (103779292), 103781443.
1,3,7-Trimethyluric acid <=> 3,6,8-Trimethylallantoin. 1,3,7-Trimethyluric acid + Oxygen + 2 H2O <=> 3,6,8-Trimethylallantoin + CO2 + Hydrogen peroxide (R07981, EC 1.7.3.3). Catalysed by urate oxidase: 103774213.
3'-Phosphoadenylyl sulfate <=> Adenylyl sulfate. 3'-Phosphoadenylyl sulfate + H2O <=> Adenylyl sulfate + Orthophosphate (R00508, EC 3.1.3.7). Catalysed by 3'(2'), 5'-bisphosphate nucleotidase: BPNT1 (103774970).
Hydrogen sulfide <=> S-Sulfanylglutathione. Hydrogen sulfide + Glutathione + Quinone <=> S-Sulfanylglutathione + Hydroquinone (R11929, EC 1.8.5.8). Catalysed by eukaryotic sulfide quinone oxidoreductase: SQOR (103774197).
Methanethiol <=> Hydrogen sulfide. Methanethiol + Oxygen + H2O <=> Hydrogen sulfide + Formaldehyde + Hydrogen peroxide (R01851, EC 1.8.3.4). Catalysed by methanethiol oxidase: 103773857, 103773858, 103774678, 103774679.
Thiosulfate <=> Sulfite. Thiosulfate + Cyanide ion <=> Sulfite + Thiocyanate (R01931, EC 2.8.1.1). Catalysed by thiosulfate/3-mercaptopyruvate sulfurtransferase: TST (103768838), MPST (103772881).
Carbamoyl phosphate <=> Ammonia + CO2. 2 ATP + Ammonia + CO2 + H2O <=> 2 ADP + Orthophosphate + Carbamoyl phosphate (R00149, EC 6.3.4.16). Catalysed by carbamoyl-phosphate synthase (ammonia): CPS1 (103771914).
D-Glucose 1-phosphate <=> UDP-glucose. UTP + D-Glucose 1-phosphate <=> Diphosphate + UDP-glucose (R00289, EC 2.7.7.9). Catalysed by UTP--glucose-1-phosphate uridylyltransferase: UGP2 (103778397).
UDP-glucose <=> UDP-glucuronate. UDP-glucose + H2O + 2 NAD+ <=> UDP-glucuronate + 2 NADH + 2 H+ (R00286, EC 1.1.1.22). Catalysed by UDPglucose 6-dehydrogenase: UGDH (103778923).
O-Phospho-L-serine <=> L-Serine. O-Phospho-L-serine + H2O <=> L-Serine + Orthophosphate (R00582, EC 3.1.3.3). Catalysed by phosphoserine phosphatase: PSPH (103780865).
Ethanol <=> Acetaldehyde. Ethanol + NADP+ <=> Acetaldehyde + NADPH + H+ (R00746, EC 1.1.1.2). Catalysed by alcohol dehydrogenase (NADP+): 103780279.
Ethanol <=> Acetaldehyde. Ethanol + NAD+ <=> Acetaldehyde + NADH + H+ (R00754, EC 1.1.1.1). Catalysed by S-(hydroxymethyl)glutathione dehydrogenase / alcohol dehydrogenase: ADH5.
D-Fructose 1-phosphate <=> Glycerone phosphate. D-Fructose 1-phosphate <=> Glycerone phosphate + D-Glyceraldehyde (R02568, EC 4.1.2.13). Catalysed by fructose-bisphosphate aldolase, class I: 103771993, 103779002.
alpha-D-Glucose <=> beta-D-Glucose (R01602, EC 5.1.3.3). Catalysed by aldose 1-epimerase: GALM (103779793).
D-Glucono-1,5-lactone <=> D-Gluconic acid. D-Glucono-1,5-lactone + H2O <=> D-Gluconic acid (R01519, EC 3.1.1.17). Catalysed by gluconolactonase: 103771393, 103771394.
beta-D-Glucose <=> beta-D-Glucose 6-phosphate. ATP + beta-D-Glucose <=> ADP + beta-D-Glucose 6-phosphate (R01600, EC 2.7.1.1). Catalysed by hexokinase: 103770268, HK2 (103773641), HK1 (103774854).
beta-D-Glucose <=> beta-D-Glucose 6-phosphate. beta-D-Glucose + ADP <=> beta-D-Glucose 6-phosphate + AMP (R09086, EC 2.7.1.147). Catalysed by ADP-dependent glucokinase: ADPGK (103779596).
alpha-D-Glucose <=> alpha-D-Glucose 6-phosphate. ATP + alpha-D-Glucose <=> ADP + alpha-D-Glucose 6-phosphate (R01786, EC 2.7.1.1). Catalysed by hexokinase: 103770268, HK2, HK1.
alpha-D-Glucose <=> alpha-D-Glucose 6-phosphate. alpha-D-Glucose + ADP <=> alpha-D-Glucose 6-phosphate + AMP (R09085, EC 2.7.1.147). Catalysed by ADP-dependent glucokinase: ADPGK.
D-Glucose 1-phosphate <=> alpha-D-Glucose 6-phosphate (R00959, EC 5.4.2.2). Catalysed by phosphoglucomutase: PGM1 (103777234); phosphoglucomutase / phosphopentomutase: PGM2 (103775224).
Butanoyl-CoA <=> Crotonoyl-CoA. Butanoyl-CoA + FAD <=> FADH2 + Crotonoyl-CoA (R01175, EC 1.3.8.1). Catalysed by butyryl-CoA dehydrogenase: ACADS (103776636).
Benzoyl phosphate <=> Benzoate. Benzoyl phosphate + H2O <=> Benzoate + Orthophosphate (R01421, EC 3.6.1.7). Catalysed by acylphosphatase: ACYP1 (103771691), ACYP2 (103775056).
Pyridoxal <=> 4-Pyridoxate. Pyridoxal + Oxygen + H2O <=> 4-Pyridoxate + Hydrogen peroxide (R01709, EC 1.2.3.1). Catalysed by aldehyde oxidase: AOX1.
(S)-Lactate <=> Pyruvate. (S)-Lactate + NAD+ <=> Pyruvate + NADH + H+ (R00703, EC 1.1.1.27). Catalysed by L-lactate dehydrogenase: LDHB (103768178), 103773912.
epsilon-Caprolactone <=> 6-Hydroxyhexanoic acid. epsilon-Caprolactone + H2O <=> 6-Hydroxyhexanoic acid (R03751, EC 3.1.1.17). Catalysed by gluconolactonase: 103771393, 103771394.
6-Hydroxyhexanoic acid <=> Adipate semialdehyde. 6-Hydroxyhexanoic acid + NADP+ <=> Adipate semialdehyde + NADPH + H+ (R05231, EC 1.1.1.2). Catalysed by alcohol dehydrogenase (NADP+): 103780279.
3-Hydroxy-3-(4-methylpent-3-en-1-yl)glutaryl-CoA <=> 7-Methyl-3-oxo-6-octenoyl-CoA. 3-Hydroxy-3-(4-methylpent-3-en-1-yl)glutaryl-CoA <=> 7-Methyl-3-oxo-6-octenoyl-CoA + Acetate (R08090, EC 4.1.3.4). Catalysed by hydroxymethylglutaryl-CoA lyase: HMGCLL1 (103778468), HMGCL (103781103).
3-Hydroxy-5-methylhex-4-enoyl-CoA <=> 5-Methyl-3-oxo-4-hexenoyl-CoA. 3-Hydroxy-5-methylhex-4-enoyl-CoA + NAD+ <=> 5-Methyl-3-oxo-4-hexenoyl-CoA + NADH + H+ (R08094, EC 1.1.1.35). Catalysed by 3-hydroxyacyl-CoA dehydrogenase: HADH.
O-Phospho-L-serine <=> 3-Phosphonooxypyruvate. O-Phospho-L-serine + 2-Oxoglutarate <=> 3-Phosphonooxypyruvate + L-Glutamate (R04173, EC 2.6.1.52). Catalysed by phosphoserine aminotransferase: PSAT1 (103778992).
Protoanemonin <=> cis-Acetylacrylate. Protoanemonin + H2O <=> cis-Acetylacrylate (R05510, EC 3.1.1.45). Catalysed by carboxymethylenebutenolidase: CMBL (103772750), 103777817.
cis-4-Carboxymethylenebut-2-en-4-olide <=> 2-Maleylacetate. cis-4-Carboxymethylenebut-2-en-4-olide + H2O <=> 2-Maleylacetate (R03893, EC 3.1.1.45). Catalysed by carboxymethylenebutenolidase: CMBL, 103777817.
Chloroacetaldehyde <=> Chloroacetic acid. Chloroacetaldehyde + NAD+ + H2O <=> Chloroacetic acid + NADH + H+ (R05286, EC 1.2.1.3). Catalysed by aldehyde dehydrogenase (NAD+): ALDH2.
trans-3-Chloro-2-propene-1-ol <=> trans-3-Chloroallyl aldehyde. trans-3-Chloro-2-propene-1-ol + NAD+ <=> trans-3-Chloroallyl aldehyde + NADH + H+ (R05233, EC 1.1.1.1). Catalysed by S-(hydroxymethyl)glutathione dehydrogenase / alcohol dehydrogenase: ADH5.
trans-3-Chloroallyl aldehyde <=> trans-3-Chloroacrylic acid. trans-3-Chloroallyl aldehyde + H2O <=> trans-3-Chloroacrylic acid + 2 H+ (R05237, EC 1.2.1.3). Catalysed by aldehyde dehydrogenase (NAD+): ALDH2.
cis-3-Chloro-2-propene-1-ol <=> cis-3-Chloroallyl aldehyde. cis-3-Chloro-2-propene-1-ol + NAD+ <=> cis-3-Chloroallyl aldehyde + NADH + H+ (R05234, EC 1.1.1.1). Catalysed by S-(hydroxymethyl)glutathione dehydrogenase / alcohol dehydrogenase: ADH5.
cis-3-Chloroallyl aldehyde <=> cis-3-Chloroacrylic acid. cis-3-Chloroallyl aldehyde + H2O <=> cis-3-Chloroacrylic acid + 2 H+ (R05238, EC 1.2.1.3). Catalysed by aldehyde dehydrogenase (NAD+): ALDH2.
cis-2-Chloro-4-carboxymethylenebut-2-en-1,4-olide <=> 2-Chloromaleylacetate. cis-2-Chloro-4-carboxymethylenebut-2-en-1,4-olide + H2O <=> 2-Chloromaleylacetate (R05511, EC 3.1.1.45). Catalysed by carboxymethylenebutenolidase: CMBL, 103777817.
trans-4-Carboxymethylenebut-2-en-4-olide <=> 2-Maleylacetate. trans-4-Carboxymethylenebut-2-en-4-olide + H2O <=> 2-Maleylacetate (R06838, EC 3.1.1.45). Catalysed by carboxymethylenebutenolidase: CMBL, 103777817.
2,5-Dichloro-carboxymethylenebut-2-en-4-olide <=> 2,5-Dichloro-4-oxohex-2-enedioate. 2,5-Dichloro-carboxymethylenebut-2-en-4-olide + H2O <=> 2,5-Dichloro-4-oxohex-2-enedioate (R06835, EC 3.1.1.45). Catalysed by carboxymethylenebutenolidase: CMBL, 103777817.
1-Hydroxymethylnaphthalene <=> 1-Naphthaldehyde. 1-Hydroxymethylnaphthalene + NAD+ <=> 1-Naphthaldehyde + NADH + H+ (R06917, EC 1.1.1.1). Catalysed by S-(hydroxymethyl)glutathione dehydrogenase / alcohol dehydrogenase: ADH5.
(2-Naphthyl)methanol <=> 2-Naphthaldehyde. (2-Naphthyl)methanol + NAD+ <=> 2-Naphthaldehyde + NADH + H+ (R06927, EC 1.1.1.1). Catalysed by S-(hydroxymethyl)glutathione dehydrogenase / alcohol dehydrogenase: ADH5.
2,4-Diamino-6-nitrotoluene <=> 4-Acetamido-2-amino-6-nitrotoluene. 2,4-Diamino-6-nitrotoluene + Acetyl-CoA <=> 4-Acetamido-2-amino-6-nitrotoluene + CoA (R08036, EC 2.3.1.5). Catalysed by arylamine N-acetyltransferase: 103777207, 103777208, 103777210.
Citronellyl-CoA <=> Geranoyl-CoA. Citronellyl-CoA + Acceptor <=> Geranoyl-CoA + Reduced acceptor (R08089, EC 1.3.99.-). Catalysed by citronellyl-CoA dehydrogenase: 103769977.
5-Fluoromuconolactone <=> 2-Maleylacetate. 5-Fluoromuconolactone + H2O <=> 2-Maleylacetate + Hydrofluoric acid (R08120, EC 3.1.1.45). Catalysed by carboxymethylenebutenolidase: CMBL, 103777817.
4-Fluoromuconolactone <=> 2-Maleylacetate. 4-Fluoromuconolactone + H2O <=> 2-Maleylacetate + Hydrofluoric acid (R08121, EC 3.1.1.45). Catalysed by carboxymethylenebutenolidase: CMBL, 103777817.
2,3,5-Trichlorodienelactone <=> 2,3,5-Trichloromaleylacetate. 2,3,5-Trichlorodienelactone + H2O <=> 2,3,5-Trichloromaleylacetate (R09136, EC 3.1.1.45). Catalysed by carboxymethylenebutenolidase: CMBL, 103777817.
3-Chloro-2-methyldienelactone <=> 3-Chloro-2-methylmaleylacetate. 3-Chloro-2-methyldienelactone + H2O <=> 3-Chloro-2-methylmaleylacetate (R09220, EC 3.1.1.45). Catalysed by carboxymethylenebutenolidase: CMBL, 103777817.
2-Chloro-5-methyl-cis-dienelactone <=> 2-Chloro-5-methylmaleylacetate. 2-Chloro-5-methyl-cis-dienelactone + H2O <=> 2-Chloro-5-methylmaleylacetate (R09222, EC 3.1.1.45). Catalysed by carboxymethylenebutenolidase: CMBL, 103777817.

## Other genes on the map
103778286: alpha-methylacyl-CoA racemase-like [K01796; EC 5.1.99.4]
PDHX (103778027): pyruvate dehydrogenase protein X component, mitochondrial [K13997]

## Modules complete in this genome
Pentose phosphate pathway, oxidative phase, glucose-6P => ribulose-5P (M00006)
